One subsystem of Core_model_1_0_0_alpha (Subasree514/Flux_Simulations), a genome-scale metabolic model of an organism or community that the file does not name: 5 reactions.

1. ACETATE--COA-LIGASE-RXN:acetate--CoA ligase, EC 6.2.1.1
   ATP + Acetate + CO-A → AMP + ACETYL-COA + PPi  (peroxisome)

2. ACETATE--COA-LIGASE-RXN:acetate--CoA ligase, EC 6.2.1.1
   CO-A + ATP + Acetate → AMP + ACETYL-COA + PPi  (plastid)

3. RXN66-1:NIL, EC 1.11.1.6
   HYDROGEN-PEROXIDE + Ethanol → 2 H2O + Acetaldehyde  (cytoplasm)

4. RXN66-3:NIL, EC 1.2.1.3
   Acetaldehyde + NAD + H2O → 2 H+ + NADH + Acetate  (cytoplasm)

5. RXN66-3:NIL, EC 1.2.1.3
   NAD + Acetaldehyde + H2O → 2 H+ + Acetate + NADH  (mitochondrion)

Subsystem: ethanol degradation IV